Brevibacterium_linens_Metacyc (JunGeng/Microbiota-D3): Bifidobacterium shunt
Organism: Brevibacterium linens
7 reactions and 9 genes.

1. glucokinase;alpha-D-glucopyranose 6-kinase;ATP:D-glucose 6-phosphotransferase;hexokinase, EC 2.7.1.1, 2.7.1.2
   ATP + D-Glucose → ADP + D-glucose-6-phosphate + H+  (system)
   Genes: WP_062862749.1

2. glyceraldehyde-3-phosphate dehydrogenase;NAD-dependent glyceraldehyde-3-phosphate dehydrogenase;NAD+-dependent glyceraldehyde-3-phosphate dehydrogenase;glyceraldehyde 3-phosphate dehydrogenase, EC 1.2.1.12
   D-glyceraldehyde 3-phosphate + NAD+ + phosphate ⇌ 3-phospho-D-glyceroyl-phosphate + NADH + H+  (system)
   Genes: WP_039207495.1 or WP_039209555.1 or WP_062861772.1

3. phosphoglycerate kinase;3-phosphoglycerate kinase, EC 2.7.2.3
   ATP + 3-phospho-D-glycerate ⇌ ADP + 3-phospho-D-glyceroyl-phosphate  (system)
   Genes: WP_062861699.1

4. enolase;phosphoglycerate enolase;phosphopyruvate hydratase, EC 4.2.1.11
   2-phospho-D-glycerate ⇌ phosphoenolpyruvate + H2O  (system)
   Genes: WP_062861336.1

5. pyruvate kinase, EC 2.7.1.40
   ADP + phosphoenolpyruvate + H+ → ATP + pyruvate  (system)
   Genes: WP_062861710.1

6. transketolase;sedoheptulose-7-phosphate:D-glyceraldehyde-3-phosphate glycoaldehyde transferase, EC 2.2.1.1
   Sedoheptulose7-phosphate + D-glyceraldehyde 3-phosphate ⇌ ribose-5-phosphate + D-xylulose 5-phosphate  (system)
   Genes: WP_062861695.1

7. ribulose-phosphate 3-epimerase;ribulose phosphate 3-epimerase;pentose-5-phosphate 3-epimerase, EC 5.1.3.1
   D-ribulose 5-phosphate ⇌ D-xylulose 5-phosphate  (system)
   Genes: WP_039207440.1

Genes: WP_062862749.1, WP_039207495.1, WP_039209555.1, WP_062861772.1, WP_062861336.1, WP_062861695.1, WP_039207440.1, WP_062861699.1, WP_062861710.1